Toluene degradation in Leuconostoc mesenteroides subsp mesenteroides J18
Subsystem of AGORA2 Leuconostoc mesenteroides subsp mesenteroides J18, a genome-scale metabolic model of Leuconostoc mesenteroides subsp mesenteroides J18, version 2.01. It holds 3 reactions and 3 genes.
Reactions are grouped by the subsystem they have in other AGORA2 strains.

- 3-Methylbenzyl alcohol + NAD+ <-> 3-Methylbenzaldehyde + H+ + NADH in the cytoplasm. Benzyl alcohol dehydrogenase, encoded by WP_014325239.1 or WP_014325240.1.
- Hydroxymethylbenzene|Phenylcarbinol|Phenylmethanol|Benzenemethanol|alpha-Hydroxytoluene|Benzyl alcohol + NAD+ <-> Benzaldehyde + H+ + NADH in the cytoplasm. Benzyl alcohol:NAD+ oxidoreductase, encoded by WP_014325240.1 or WP_014325239.1.
- 4-Methylmuconolactone <-> 3-Methylmuconolactone in the cytoplasm. 4-Carboxymethyl-4-methylbut-2-en-1,4-olide methylmutase, encoded by WP_004164276.1.